Organism: Escherichia coli
Category: Metabolic

Genes in the diagram:
gpsA, plsB, plsC, R8G00_29405, pssA, pgpB, pgpA, ybhO, cls, BCB93_002831, HJ982_004663

Metabolites:
Capric acid; CDP-DG(10:0/16:1(9Z)); Coenzyme A; Cytidine monophosphate; Cytidine triphosphate; Dihydroxyacetone phosphate; Glycerol 3-phosphate; Hydrogen Ion; LysoPA(10:0/0:0); LysoPC(16:0/0:0); MLCL(0:0/10:0/16:1(9Z)/28:1(9Z)); NAD; NADH; PA(10:0/16:1(9Z)); PC(16:0/16:1(9Z)); PG(10:0/16:1(9Z)); PGP(10:0/10:0); Phosphate; Pyrophosphate; Water

Description:
The biosynthesis of cardiolipin (CL) in bacteria begins in the cytoplasm. Dihydroxyacetone phosphate is reduced by glycerol-3-phosphate dehydrogenase to form glycerol 3-phosphate, using NADH as a cofactor. Glycerol 3-phosphate then reacts with an acyl-CoA via glycerol-3-phosphate acyltransferase, producing 1-acyl-sn-glycerol-3-phosphate (lysophosphatidic acid, LysoPA). The resulting LysoPA undergoes acylation by 1-acylglycerol-3-phosphate O-acyltransferase, forming phosphatidic acid (PA). PA reacts with cytidine triphosphate (CTP) in a reaction catalyzed by phosphatidate cytidylyltransferase, yielding CDP-diacylglycerol (CDP-DG). CDP-DG is converted to phosphatidylglycerophosphate (PGP) by CDP-diacylglycerol–glycerol-3-phosphate 3-phosphatidyltransferase, and PGP is then dephosphorylated by phosphatidylglycerophosphatase to produce phosphatidylglycerol (PG). CL is formed when PG reacts with another CDP-DG molecule under the action of cardiolipin synthase, producing CL and releasing cytidine monophosphate. Bacterial cardiolipin remodeling begins with the removal of an acyl chain from CL by a cardiolipin-specific phospholipase, producing 1-monolysocardiolipin (MLCL). The acyl chain is then reintroduced by a lysophosphatidylcholine acyltransferase (or similar bacterial acyltransferase), transferring an acyl group from a phospholipid donor (e.g., phosphatidylcholine) to MLCL, regenerating mature cardiolipin.

Pathway: Cardiolipin Biosynthesis via MLCL(0:0/10:0/16:1(9Z)/28:1(9Z)) (PW762194)